A KEGG organism pathway
Organism: Thalassospira sp. GO-4 (Prokaryotes > Bacteria > Alphaproteobacteria > Thalassospira) (part 1 of 8)
Projected from a reference pathway through KEGG orthologs, so not all of it need apply to this organism.

Reaction sequence 1
1. Acetyl-[acyl-carrier protein] + Malonyl-[acyl-carrier protein] <=> Acetoacetyl-[acp]. Acetyl-[acyl-carrier protein] + Malonyl-[acyl-carrier protein] <=> Acetoacetyl-[acp] + CO2 + Acyl-carrier protein (R04355, EC 2.3.1.179, 2.3.1.41). Catalysed by 3-oxoacyl-[acyl-carrier-protein] synthase I: M9H61_10590; 3-oxoacyl-[acyl-carrier-protein] synthase II: fabF (M9H61_06725), M9H61_10605.
2. Acetoacetyl-[acp] <=> (3R)-3-Hydroxybutanoyl-[acyl-carrier protein]. (3R)-3-Hydroxybutanoyl-[acyl-carrier protein] + NADP+ <=> Acetoacetyl-[acp] + NADPH + H+ (R04533, EC 1.1.1.100). Catalysed by 3-oxoacyl-[acyl-carrier protein] reductase: fabG (M9H61_06735), M9H61_07255, fabG (M9H61_10600), fabG (M9H61_11225), M9H61_14015.
3. (3R)-3-Hydroxybutanoyl-[acyl-carrier protein] <=> But-2-enoyl-[acyl-carrier protein]. (3R)-3-Hydroxybutanoyl-[acyl-carrier protein] <=> But-2-enoyl-[acyl-carrier protein] + H2O (R04428, EC 4.2.1.59). Catalysed by 3-hydroxyacyl-[acyl-carrier-protein] dehydratase: fabZ (M9H61_04840).
4. But-2-enoyl-[acyl-carrier protein] <=> Butyryl-[acp]. Butyryl-[acp] + NAD+ <=> But-2-enoyl-[acyl-carrier protein] + NADH + H+ (R04429, EC 1.3.1.9). Catalysed by enoyl-[acyl-carrier protein] reductase I: fabI (M9H61_01405), fabI (M9H61_15405); enoyl-[acyl-carrier protein] reductase II: M9H61_20000. Alternatively: Butyryl-[acp] + NADP+ <=> But-2-enoyl-[acyl-carrier protein] + NADPH + H+ (R04430, EC 1.3.1.10). Catalysed by enoyl-[acyl-carrier protein] reductase I: fabI.
5. Butyryl-[acp] + Malonyl-[acyl-carrier protein] <=> 3-Oxohexanoyl-[acp]. Butyryl-[acp] + Malonyl-[acyl-carrier protein] <=> 3-Oxohexanoyl-[acp] + CO2 + Acyl-carrier protein (R04952, EC 2.3.1.179, 2.3.1.41). Catalysed by 3-oxoacyl-[acyl-carrier-protein] synthase I: M9H61_10590; 3-oxoacyl-[acyl-carrier-protein] synthase II: fabF, M9H61_10605.
6. 3-Oxohexanoyl-[acp] <=> (3R)-3-Hydroxyhexanoyl-[acyl-carrier protein]. (3R)-3-Hydroxyhexanoyl-[acyl-carrier protein] + NADP+ <=> 3-Oxohexanoyl-[acp] + NADPH + H+ (R04953, EC 1.1.1.100). Catalysed by 3-oxoacyl-[acyl-carrier protein] reductase: fabG, M9H61_07255, M9H61_14015.
7. (3R)-3-Hydroxyhexanoyl-[acyl-carrier protein] <=> trans-Hex-2-enoyl-[acp]. (3R)-3-Hydroxyhexanoyl-[acyl-carrier protein] <=> trans-Hex-2-enoyl-[acp] + H2O (R04954, EC 4.2.1.59). Catalysed by 3-hydroxyacyl-[acyl-carrier-protein] dehydratase: fabZ.
8. trans-Hex-2-enoyl-[acp] <=> Hexanoyl-[acp]. Hexanoyl-[acp] + NAD+ <=> trans-Hex-2-enoyl-[acp] + NADH + H+ (R04955, EC 1.3.1.9). Catalysed by enoyl-[acyl-carrier protein] reductase I: fabI; enoyl-[acyl-carrier protein] reductase II: M9H61_20000. Alternatively: Hexanoyl-[acp] + NADP+ <=> trans-Hex-2-enoyl-[acp] + NADPH + H+ (R04956, EC 1.3.1.10). Catalysed by enoyl-[acyl-carrier protein] reductase I: fabI.
9. Hexanoyl-[acp] + Malonyl-[acyl-carrier protein] <=> 3-Oxooctanoyl-[acp]. Hexanoyl-[acp] + Malonyl-[acyl-carrier protein] <=> 3-Oxooctanoyl-[acp] + CO2 + Acyl-carrier protein (R04957, EC 2.3.1.179, 2.3.1.41). Catalysed by 3-oxoacyl-[acyl-carrier-protein] synthase I: M9H61_10590; 3-oxoacyl-[acyl-carrier-protein] synthase II: fabF, M9H61_10605.
10. 3-Oxooctanoyl-[acp] <=> (3R)-3-Hydroxyoctanoyl-[acyl-carrier protein]. (3R)-3-Hydroxyoctanoyl-[acyl-carrier protein] + NADP+ <=> 3-Oxooctanoyl-[acp] + NADPH + H+ (R04536, EC 1.1.1.100). Catalysed by 3-oxoacyl-[acyl-carrier protein] reductase: fabG, M9H61_07255, M9H61_14015.
11. (3R)-3-Hydroxyoctanoyl-[acyl-carrier protein] <=> trans-Oct-2-enoyl-[acp]. (3R)-3-Hydroxyoctanoyl-[acyl-carrier protein] <=> trans-Oct-2-enoyl-[acp] + H2O (R04537, EC 4.2.1.59). Catalysed by 3-hydroxyacyl-[acyl-carrier-protein] dehydratase: fabZ.
12. trans-Oct-2-enoyl-[acp] <=> Octanoyl-[acp]. Octanoyl-[acp] + NAD+ <=> trans-Oct-2-enoyl-[acp] + NADH + H+ (R04958, EC 1.3.1.9). Catalysed by enoyl-[acyl-carrier protein] reductase I: fabI; enoyl-[acyl-carrier protein] reductase II: M9H61_20000. Alternatively: Octanoyl-[acp] + NADP+ <=> trans-Oct-2-enoyl-[acp] + NADPH + H+ (R04959, EC 1.3.1.10). Catalysed by enoyl-[acyl-carrier protein] reductase I: fabI.
13. Octanoyl-[acp] + Malonyl-[acyl-carrier protein] <=> 3-Oxodecanoyl-[acp]. Octanoyl-[acp] + Malonyl-[acyl-carrier protein] <=> 3-Oxodecanoyl-[acp] + CO2 + Acyl-carrier protein (R04960, EC 2.3.1.179, 2.3.1.41). Catalysed by 3-oxoacyl-[acyl-carrier-protein] synthase I: M9H61_10590; 3-oxoacyl-[acyl-carrier-protein] synthase II: fabF, M9H61_10605.
14. 3-Oxodecanoyl-[acp] <=> (3R)-3-Hydroxydecanoyl-[acyl-carrier protein]. (3R)-3-Hydroxydecanoyl-[acyl-carrier protein] + NADP+ <=> 3-Oxodecanoyl-[acp] + NADPH (R04534, EC 1.1.1.100). Catalysed by 3-oxoacyl-[acyl-carrier protein] reductase: fabG, M9H61_07255, M9H61_14015.
15. (3R)-3-Hydroxydecanoyl-[acyl-carrier protein] <=> trans-Dec-2-enoyl-[acp]. (3R)-3-Hydroxydecanoyl-[acyl-carrier protein] <=> trans-Dec-2-enoyl-[acp] + H2O (R04535, EC 4.2.1.59). Catalysed by 3-hydroxyacyl-[acyl-carrier-protein] dehydratase: fabZ.
16. trans-Dec-2-enoyl-[acp] <=> Decanoyl-[acp]. Decanoyl-[acp] + NAD+ <=> trans-Dec-2-enoyl-[acp] + NADH + H+ (R04961, EC 1.3.1.9). Catalysed by enoyl-[acyl-carrier protein] reductase I: fabI; enoyl-[acyl-carrier protein] reductase II: M9H61_20000. Alternatively: Decanoyl-[acp] + NADP+ <=> trans-Dec-2-enoyl-[acp] + NADPH + H+ (R04962, EC 1.3.1.10). Catalysed by enoyl-[acyl-carrier protein] reductase I: fabI.
17. Decanoyl-[acp] + Malonyl-[acyl-carrier protein] <=> 3-Oxododecanoyl-[acp]. Decanoyl-[acp] + Malonyl-[acyl-carrier protein] <=> 3-Oxododecanoyl-[acp] + CO2 + Acyl-carrier protein (R04963, EC 2.3.1.179, 2.3.1.41). Catalysed by 3-oxoacyl-[acyl-carrier-protein] synthase I: M9H61_10590; 3-oxoacyl-[acyl-carrier-protein] synthase II: fabF, M9H61_10605.
18. 3-Oxododecanoyl-[acp] <=> (3R)-3-Hydroxydodecanoyl-[acyl-carrier protein]. (3R)-3-Hydroxydodecanoyl-[acyl-carrier protein] + NADP+ <=> 3-Oxododecanoyl-[acp] + NADPH + H+ (R04964, EC 1.1.1.100). Catalysed by 3-oxoacyl-[acyl-carrier protein] reductase: fabG, M9H61_07255, M9H61_14015.
19. (3R)-3-Hydroxydodecanoyl-[acyl-carrier protein] <=> trans-Dodec-2-enoyl-[acp]. (3R)-3-Hydroxydodecanoyl-[acyl-carrier protein] <=> trans-Dodec-2-enoyl-[acp] + H2O (R04965, EC 4.2.1.59). Catalysed by 3-hydroxyacyl-[acyl-carrier-protein] dehydratase: fabZ.
20. trans-Dodec-2-enoyl-[acp] <=> Dodecanoyl-[acyl-carrier protein]. Dodecanoyl-[acyl-carrier protein] + NAD+ <=> trans-Dodec-2-enoyl-[acp] + NADH + H+ (R04724, EC 1.3.1.9). Catalysed by enoyl-[acyl-carrier protein] reductase I: fabI; enoyl-[acyl-carrier protein] reductase II: M9H61_20000. Alternatively: Dodecanoyl-[acyl-carrier protein] + NADP+ <=> trans-Dodec-2-enoyl-[acp] + NADPH + H+ (R04725, EC 1.3.1.10). Catalysed by enoyl-[acyl-carrier protein] reductase I: fabI.
21. Dodecanoyl-[acyl-carrier protein] + Malonyl-[acyl-carrier protein] <=> 3-Oxotetradecanoyl-[acp]. Dodecanoyl-[acyl-carrier protein] + Malonyl-[acyl-carrier protein] <=> 3-Oxotetradecanoyl-[acp] + CO2 + Acyl-carrier protein (R04726, EC 2.3.1.179, 2.3.1.41). Catalysed by 3-oxoacyl-[acyl-carrier-protein] synthase I: M9H61_10590; 3-oxoacyl-[acyl-carrier-protein] synthase II: fabF, M9H61_10605.
22. 3-Oxotetradecanoyl-[acp] <=> (3R)-3-Hydroxytetradecanoyl-[acyl-carrier protein]. (3R)-3-Hydroxytetradecanoyl-[acyl-carrier protein] + NADP+ <=> 3-Oxotetradecanoyl-[acp] + NADPH + H+ (R04566, EC 1.1.1.100). Catalysed by 3-oxoacyl-[acyl-carrier protein] reductase: fabG, M9H61_07255, M9H61_14015.
23. (3R)-3-Hydroxytetradecanoyl-[acyl-carrier protein] <=> trans-Tetradec-2-enoyl-[acp]. (3R)-3-Hydroxytetradecanoyl-[acyl-carrier protein] <=> trans-Tetradec-2-enoyl-[acp] + H2O (R04568, EC 4.2.1.59). Catalysed by 3-hydroxyacyl-[acyl-carrier-protein] dehydratase: fabZ.
24. trans-Tetradec-2-enoyl-[acp] <=> Tetradecanoyl-[acp]. Tetradecanoyl-[acp] + NAD+ <=> trans-Tetradec-2-enoyl-[acp] + NADH + H+ (R04966, EC 1.3.1.9). Catalysed by enoyl-[acyl-carrier protein] reductase I: fabI; enoyl-[acyl-carrier protein] reductase II: M9H61_20000. Alternatively: Tetradecanoyl-[acp] + NADP+ <=> trans-Tetradec-2-enoyl-[acp] + NADPH + H+ (R04967, EC 1.3.1.10). Catalysed by enoyl-[acyl-carrier protein] reductase I: fabI.
25. Tetradecanoyl-[acp] + Malonyl-[acyl-carrier protein] <=> 3-Oxohexadecanoyl-[acp]. Tetradecanoyl-[acp] + Malonyl-[acyl-carrier protein] <=> 3-Oxohexadecanoyl-[acp] + CO2 + Acyl-carrier protein (R04968, EC 2.3.1.179, 2.3.1.41). Catalysed by 3-oxoacyl-[acyl-carrier-protein] synthase I: M9H61_10590; 3-oxoacyl-[acyl-carrier-protein] synthase II: fabF, M9H61_10605.
26. 3-Oxohexadecanoyl-[acp] <=> (3R)-3-Hydroxypalmitoyl-[acyl-carrier protein]. (3R)-3-Hydroxypalmitoyl-[acyl-carrier protein] + NADP+ <=> 3-Oxohexadecanoyl-[acp] + NADPH + H+ (R04543, EC 1.1.1.100). Catalysed by 3-oxoacyl-[acyl-carrier protein] reductase: fabG, M9H61_07255, M9H61_14015.
27. (3R)-3-Hydroxypalmitoyl-[acyl-carrier protein] <=> trans-Hexadec-2-enoyl-[acp]. (3R)-3-Hydroxypalmitoyl-[acyl-carrier protein] <=> trans-Hexadec-2-enoyl-[acp] + H2O (R04544, EC 4.2.1.59). Catalysed by 3-hydroxyacyl-[acyl-carrier-protein] dehydratase: fabZ.
28. trans-Hexadec-2-enoyl-[acp] <=> Hexadecanoyl-[acp]. Hexadecanoyl-[acp] + NAD+ <=> trans-Hexadec-2-enoyl-[acp] + NADH + H+ (R04969, EC 1.3.1.9). Catalysed by enoyl-[acyl-carrier protein] reductase I: fabI; enoyl-[acyl-carrier protein] reductase II: M9H61_20000. Alternatively: Hexadecanoyl-[acp] + NADP+ <=> trans-Hexadec-2-enoyl-[acp] + NADPH + H+ (R04970, EC 1.3.1.10). Catalysed by enoyl-[acyl-carrier protein] reductase I: fabI.

Reaction sequence 2 (genes listed for only part of it)
1. Palmitoyl-CoA <=> trans-Hexadec-2-enoyl-CoA. Reaction R01279. No gene is listed for this step.
2. trans-Hexadec-2-enoyl-CoA <=> (S)-3-Hydroxyhexadecanoyl-CoA. (S)-3-Hydroxyhexadecanoyl-CoA <=> trans-Hexadec-2-enoyl-CoA + H2O (R04738, EC 4.2.1.17). Catalysed by enoyl-CoA hydratase: M9H61_13235.
3. (S)-3-Hydroxyhexadecanoyl-CoA <=> 3-Oxopalmitoyl-CoA. (S)-3-Hydroxyhexadecanoyl-CoA + NAD+ <=> 3-Oxopalmitoyl-CoA + NADH + H+ (R04737, EC 1.1.1.35). Catalysed by 3-hydroxyacyl-CoA dehydrogenase: M9H61_14915, M9H61_20285.
4. 3-Oxopalmitoyl-CoA <=> Tetradecanoyl-CoA + Acetyl-CoA. Tetradecanoyl-CoA + Acetyl-CoA <=> CoA + 3-Oxopalmitoyl-CoA (R03991, EC 2.3.1.16). Catalysed by acetyl-CoA acyltransferase: M9H61_14920.
5. Tetradecanoyl-CoA <=> trans-Tetradec-2-enoyl-CoA. Reaction R03990. No gene is listed for this step.
6. trans-Tetradec-2-enoyl-CoA <=> (S)-3-Hydroxytetradecanoyl-CoA. (S)-3-Hydroxytetradecanoyl-CoA <=> trans-Tetradec-2-enoyl-CoA + H2O (R04740, EC 4.2.1.17). Catalysed by enoyl-CoA hydratase: M9H61_13235.
7. (S)-3-Hydroxytetradecanoyl-CoA <=> 3-Oxotetradecanoyl-CoA. (S)-3-Hydroxytetradecanoyl-CoA + NAD+ <=> 3-Oxotetradecanoyl-CoA + NADH (R04739, EC 1.1.1.35). Catalysed by 3-hydroxyacyl-CoA dehydrogenase: M9H61_14915, M9H61_20285.
8. 3-Oxotetradecanoyl-CoA <=> Lauroyl-CoA + Acetyl-CoA. Lauroyl-CoA + Acetyl-CoA <=> CoA + 3-Oxotetradecanoyl-CoA (R03858, EC 2.3.1.16). Catalysed by acetyl-CoA acyltransferase: M9H61_14920.
9. Lauroyl-CoA <=> 2-trans-Dodecenoyl-CoA. Reaction R03857. No gene is listed for this step.
10. 2-trans-Dodecenoyl-CoA <=> (S)-3-Hydroxydodecanoyl-CoA. (S)-3-Hydroxydodecanoyl-CoA <=> 2-trans-Dodecenoyl-CoA + H2O (R04170, EC 4.2.1.17). Catalysed by enoyl-CoA hydratase: M9H61_13235.
11. (S)-3-Hydroxydodecanoyl-CoA <=> 3-Oxododecanoyl-CoA. (S)-3-Hydroxydodecanoyl-CoA + NAD+ <=> 3-Oxododecanoyl-CoA + NADH + H+ (R04741, EC 1.1.1.35). Catalysed by 3-hydroxyacyl-CoA dehydrogenase: M9H61_14915, M9H61_20285.
12. 3-Oxododecanoyl-CoA <=> Decanoyl-CoA + Acetyl-CoA. Decanoyl-CoA + Acetyl-CoA <=> CoA + 3-Oxododecanoyl-CoA (R04742, EC 2.3.1.16). Catalysed by acetyl-CoA acyltransferase: M9H61_14920.
13. Decanoyl-CoA <=> trans-Dec-2-enoyl-CoA. Reaction R04754. No gene is listed for this step.
14. trans-Dec-2-enoyl-CoA <=> (S)-Hydroxydecanoyl-CoA. (S)-Hydroxydecanoyl-CoA <=> trans-Dec-2-enoyl-CoA + H2O (R04744, EC 4.2.1.17). Catalysed by enoyl-CoA hydratase: M9H61_13235.
15. (S)-Hydroxydecanoyl-CoA <=> 3-Oxodecanoyl-CoA. (S)-Hydroxydecanoyl-CoA + NAD+ <=> 3-Oxodecanoyl-CoA + NADH + H+ (R04743, EC 1.1.1.35). Catalysed by 3-hydroxyacyl-CoA dehydrogenase: M9H61_14915, M9H61_20285.
16. 3-Oxodecanoyl-CoA <=> Octanoyl-CoA + Acetyl-CoA. Octanoyl-CoA + Acetyl-CoA <=> CoA + 3-Oxodecanoyl-CoA (R03778, EC 2.3.1.16). Catalysed by acetyl-CoA acyltransferase: M9H61_14920.
17. Octanoyl-CoA <=> trans-Oct-2-enoyl-CoA. Reaction R03777. No gene is listed for this step.
18. trans-Oct-2-enoyl-CoA <=> (S)-3-Hydroxyoctanoyl-CoA. (S)-3-Hydroxyoctanoyl-CoA <=> trans-Oct-2-enoyl-CoA + H2O (R04746, EC 4.2.1.17). Catalysed by enoyl-CoA hydratase: M9H61_13235.
19. (S)-3-Hydroxyoctanoyl-CoA <=> 3-Oxooctanoyl-CoA. (S)-3-Hydroxyoctanoyl-CoA + NAD+ <=> 3-Oxooctanoyl-CoA + NADH + H+ (R04745, EC 1.1.1.35). Catalysed by 3-hydroxyacyl-CoA dehydrogenase: M9H61_14915, M9H61_20285.
20. 3-Oxooctanoyl-CoA <=> Hexanoyl-CoA + Acetyl-CoA. Hexanoyl-CoA + Acetyl-CoA <=> CoA + 3-Oxooctanoyl-CoA (R04747, EC 2.3.1.16). Catalysed by acetyl-CoA acyltransferase: M9H61_14920.
21. Hexanoyl-CoA <=> trans-Hex-2-enoyl-CoA. Hexanoyl-CoA + FAD <=> trans-Hex-2-enoyl-CoA + FADH2 (R04751, EC 1.3.8.1). Catalysed by butyryl-CoA dehydrogenase: M9H61_15760.
22. trans-Hex-2-enoyl-CoA <=> (S)-Hydroxyhexanoyl-CoA. (S)-Hydroxyhexanoyl-CoA <=> trans-Hex-2-enoyl-CoA + H2O (R04749, EC 4.2.1.17). Catalysed by enoyl-CoA hydratase: M9H61_13235.
23. (S)-Hydroxyhexanoyl-CoA <=> 3-Oxohexanoyl-CoA. (S)-Hydroxyhexanoyl-CoA + NAD+ <=> 3-Oxohexanoyl-CoA + NADH + H+ (R04748, EC 1.1.1.35). Catalysed by 3-hydroxyacyl-CoA dehydrogenase: M9H61_14915, M9H61_20285.
24. 3-Oxohexanoyl-CoA <=> Butanoyl-CoA + Acetyl-CoA. Acetyl-CoA + Butanoyl-CoA <=> CoA + 3-Oxohexanoyl-CoA (R01177, EC 2.3.1.16, 2.3.1.9). Catalysed by acetyl-CoA C-acetyltransferase: M9H61_15750, M9H61_17710; acetyl-CoA acyltransferase: M9H61_14920.
25. Butanoyl-CoA <=> Crotonoyl-CoA. Butanoyl-CoA + FAD <=> FADH2 + Crotonoyl-CoA (R01175, EC 1.3.8.1). Catalysed by butyryl-CoA dehydrogenase: M9H61_15760.
26. Crotonoyl-CoA <=> (S)-3-Hydroxybutanoyl-CoA. (S)-3-Hydroxybutanoyl-CoA <=> Crotonoyl-CoA + H2O (R03026, EC 4.2.1.17). Catalysed by enoyl-CoA hydratase: M9H61_13235.
27. (S)-3-Hydroxybutanoyl-CoA <=> Acetoacetyl-CoA. (S)-3-Hydroxybutanoyl-CoA + NAD+ <=> Acetoacetyl-CoA + NADH + H+ (R01975, EC 1.1.1.35). Catalysed by 3-hydroxyacyl-CoA dehydrogenase: M9H61_14915, M9H61_20285.
28. Acetoacetyl-CoA <=> Acetyl-CoA. 2 Acetyl-CoA <=> CoA + Acetoacetyl-CoA (R00238, EC 2.3.1.16, 2.3.1.9). Catalysed by acetyl-CoA C-acetyltransferase: M9H61_15750, M9H61_17710; acetyl-CoA acyltransferase: M9H61_14920.

Reaction sequence 3 (genes listed for only part of it)
1. GTP <=> Formamidopyrimidine nucleoside triphosphate. GTP + H2O <=> Formamidopyrimidine nucleoside triphosphate (R00428, EC 3.5.4.16). Catalysed by GTP cyclohydrolase IA: folE (M9H61_12365).
2. Formamidopyrimidine nucleoside triphosphate <=> 2,5-Diaminopyrimidine nucleoside triphosphate. Formamidopyrimidine nucleoside triphosphate + H2O <=> 2,5-Diaminopyrimidine nucleoside triphosphate + Formate (R05046, EC 3.5.4.16). Catalysed by GTP cyclohydrolase IA: folE.
3. 2,5-Diaminopyrimidine nucleoside triphosphate <=> 2,5-Diamino-6-(5'-triphosphoryl-3',4'-trihydroxy-2'-oxopentyl)-amino-4-oxopyrimidine (R05048, EC 3.5.4.16). Catalysed by GTP cyclohydrolase IA: folE.
4. 2,5-Diamino-6-(5'-triphosphoryl-3',4'-trihydroxy-2'-oxopentyl)-amino-4-oxopyrimidine <=> 7,8-Dihydroneopterin 3'-triphosphate. 7,8-Dihydroneopterin 3'-triphosphate + H2O <=> 2,5-Diamino-6-(5'-triphosphoryl-3',4'-trihydroxy-2'-oxopentyl)-amino-4-oxopyrimidine (R04639, EC 3.5.4.16). Catalysed by GTP cyclohydrolase IA: folE.
5. 7,8-Dihydroneopterin 3'-triphosphate <=> Dihydroneopterin phosphate. Reaction R04638. No gene is listed for this step.
6. Dihydroneopterin phosphate <=> 7,8-Dihydroneopterin. Reaction R04621. No gene is listed for this step.
Alternative to steps 5-6: 7,8-Dihydroneopterin 3'-triphosphate <=> 7,8-Dihydroneopterin. 7,8-Dihydroneopterin 3'-triphosphate + 3 H2O <=> 7,8-Dihydroneopterin + 3 Orthophosphate (R04620, EC 3.1.3.1). Catalysed by alkaline phosphatase: M9H61_19970.
7. 7,8-Dihydroneopterin <=> 6-(Hydroxymethyl)-7,8-dihydropterin. 7,8-Dihydroneopterin <=> Glycolaldehyde + 6-(Hydroxymethyl)-7,8-dihydropterin (R03504, EC 4.1.2.25). Catalysed by 7,8-dihydroneopterin aldolase/epimerase/oxygenase: folB (M9H61_16520).
8. 6-(Hydroxymethyl)-7,8-dihydropterin <=> 6-Hydroxymethyl-7,8-dihydropterin diphosphate. ATP + 6-(Hydroxymethyl)-7,8-dihydropterin <=> AMP + 6-Hydroxymethyl-7,8-dihydropterin diphosphate (R03503, EC 2.7.6.3). Catalysed by 2-amino-4-hydroxy-6-hydroxymethyldihydropteridine diphosphokinase: folK (M9H61_04630).
9. From the product of step 7: 6-(Hydroxymethyl)-7,8-dihydropterin <=> Dihydropteroate. 6-(Hydroxymethyl)-7,8-dihydropterin + 4-Aminobenzoate <=> Dihydropteroate + H2O (R03066, EC 2.5.1.15). Catalysed by dihydropteroate synthase: folP (M9H61_01815).
10. From the product of step 8: 6-Hydroxymethyl-7,8-dihydropterin diphosphate <=> Dihydropteroate. 6-Hydroxymethyl-7,8-dihydropterin diphosphate + 4-Aminobenzoate <=> Diphosphate + Dihydropteroate (R03067, EC 2.5.1.15). Catalysed by dihydropteroate synthase: folP.
11. Dihydropteroate <=> Dihydrofolate. ATP + Dihydropteroate + L-Glutamate <=> ADP + Orthophosphate + Dihydrofolate (R02237, EC 6.3.2.12, 6.3.2.17). Catalysed by dihydrofolate synthase / folylpolyglutamate synthase: M9H61_14630.
12. Dihydrofolate <=> Tetrahydrofolate. Tetrahydrofolate + NAD+ <=> Dihydrofolate + NADH + H+ (R00936, EC 1.5.1.3). Catalysed by dihydrofolate reductase: M9H61_00205. Alternatively: Tetrahydrofolate + NADP+ <=> Dihydrofolate + NADPH + H+ (R00939, EC 1.5.1.3). Catalysed by dihydrofolate reductase: M9H61_00205.

Reaction sequence 4
1. Acetyl-CoA + Oxaloacetate <=> Citrate. Citrate + CoA <=> Acetyl-CoA + H2O + Oxaloacetate (R00351, EC 2.3.3.1). Catalysed by citrate synthase: M9H61_04815.
2. Citrate <=> Isocitrate. Citrate <=> cis-Aconitate + H2O (R01325, EC 4.2.1.3). Catalysed by aconitate hydratase A / 2-methylisocitrate dehydratase: acnA (M9H61_17050). Then: Isocitrate <=> cis-Aconitate + H2O (R01900, EC 4.2.1.3). Catalysed by aconitate hydratase A / 2-methylisocitrate dehydratase: acnA. Alternatively: Citrate <=> Isocitrate (R01324, EC 4.2.1.3). Catalysed by aconitate hydratase A / 2-methylisocitrate dehydratase: acnA.
3. Isocitrate <=> 2-Oxoglutarate. Isocitrate + NADP+ <=> Oxalosuccinate + NADPH + H+ (R01899, EC 1.1.1.42). Catalysed by isocitrate dehydrogenase: M9H61_08610. Then: Oxalosuccinate <=> 2-Oxoglutarate + CO2 (R00268, EC 1.1.1.42). Catalysed by isocitrate dehydrogenase: M9H61_08610. Alternatively: Isocitrate + NADP+ <=> 2-Oxoglutarate + CO2 + NADPH + H+ (R00267, EC 1.1.1.42). Catalysed by isocitrate dehydrogenase: M9H61_08610.
4. 2-Oxoglutarate + Enzyme N6-(lipoyl)lysine => [Dihydrolipoyllysine-residue succinyltransferase] S-succinyldihydrolipoyllysine. 2-Oxoglutarate + Thiamin diphosphate <=> 3-Carboxy-1-hydroxypropyl-ThPP + CO2 (R00621, EC 1.2.4.2). Catalysed by 2-oxoglutarate dehydrogenase E1 component: M9H61_11795. Then: 3-Carboxy-1-hydroxypropyl-ThPP + Enzyme N6-(lipoyl)lysine <=> [Dihydrolipoyllysine-residue succinyltransferase] S-succinyldihydrolipoyllysine + Thiamin diphosphate (R03316, EC 1.2.4.2). Catalysed by 2-oxoglutarate dehydrogenase E1 component: M9H61_11795. Alternatively: 2-Oxoglutarate + Enzyme N6-(lipoyl)lysine <=> [Dihydrolipoyllysine-residue succinyltransferase] S-succinyldihydrolipoyllysine + CO2 (R01700, EC 1.2.4.2). Catalysed by 2-oxoglutarate dehydrogenase E1 component: M9H61_11795.
5. [Dihydrolipoyllysine-residue succinyltransferase] S-succinyldihydrolipoyllysine => Succinyl-CoA + Enzyme N6-(dihydrolipoyl)lysine. Succinyl-CoA + Enzyme N6-(dihydrolipoyl)lysine <=> CoA + [Dihydrolipoyllysine-residue succinyltransferase] S-succinyldihydrolipoyllysine (R02570, EC 2.3.1.61). Catalysed by 2-oxoglutarate dehydrogenase E2 component (dihydrolipoamide succinyltransferase): odhB (M9H61_11800).
6. Enzyme N6-(dihydrolipoyl)lysine <=> Enzyme N6-(lipoyl)lysine. Enzyme N6-(dihydrolipoyl)lysine + NAD+ <=> Enzyme N6-(lipoyl)lysine + NADH + H+ (R07618, EC 1.8.1.4). Catalysed by dihydrolipoyl dehydrogenase: lpdA (M9H61_04710), lpdA (M9H61_11805).
7. Succinyl-CoA <=> Succinate. ATP + Succinate + CoA <=> ADP + Orthophosphate + Succinyl-CoA (R00405, EC 6.2.1.5). Catalysed by succinyl-CoA synthetase alpha subunit: sucD (M9H61_11790); succinyl-CoA synthetase beta subunit: sucC (M9H61_11785).
8. Succinate <=> Fumarate. Quinone + Succinate <=> Hydroquinone + Fumarate (R02164, EC 1.3.5.1). Catalysed by succinate dehydrogenase flavoprotein subunit: sdhA (M9H61_15860); succinate dehydrogenase iron-sulfur subunit: M9H61_15865; succinate dehydrogenase cytochrome b subunit: sdhC (M9H61_15850); succinate dehydrogenase membrane anchor subunit: sdhD (M9H61_15855).
9. Fumarate <=> (S)-Malate. (S)-Malate <=> Fumarate + H2O (R01082, EC 4.2.1.2). Catalysed by fumarate hydratase, class I: M9H61_00235; fumarate hydratase, class II: fumC (M9H61_09570).
10. (S)-Malate <=> Oxaloacetate. (S)-Malate + NAD+ <=> Oxaloacetate + NADH + H+ (R00342, EC 1.1.1.37). Catalysed by malate dehydrogenase: mdh (M9H61_11780).

Reaction sequence 5
1. Pyruvate <=> (S)-2-Acetolactate. (S)-2-Acetolactate + CO2 <=> 2 Pyruvate (R00226, EC 2.2.1.6). Catalysed by acetolactate synthase I/II/III large subunit: M9H61_05655, M9H61_14685, M9H61_19705; acetolactate synthase I/III small subunit: ilvN (M9H61_19700).
2. (S)-2-Acetolactate <=> 3-Hydroxy-3-methyl-2-oxobutanoic acid (R05071, EC 1.1.1.86). Catalysed by ketol-acid reductoisomerase: ilvC (M9H61_19695).
3. 3-Hydroxy-3-methyl-2-oxobutanoic acid => (R)-2,3-Dihydroxy-3-methylbutanoate. (R)-2,3-Dihydroxy-3-methylbutanoate + NADP+ <=> 3-Hydroxy-3-methyl-2-oxobutanoic acid + NADPH + H+ (R04440, EC 1.1.1.86). Catalysed by ketol-acid reductoisomerase: ilvC.
Alternative to steps 2-3: (S)-2-Acetolactate => (R)-2,3-Dihydroxy-3-methylbutanoate. (R)-2,3-Dihydroxy-3-methylbutanoate + NADP+ <=> (S)-2-Acetolactate + NADPH + H+ (R04439, EC 1.1.1.86). Catalysed by ketol-acid reductoisomerase: ilvC.
4. (R)-2,3-Dihydroxy-3-methylbutanoate <=> 3-Methyl-2-oxobutanoic acid. (R)-2,3-Dihydroxy-3-methylbutanoate <=> 3-Methyl-2-oxobutanoic acid + H2O (R04441, EC 4.2.1.9). Catalysed by dihydroxy-acid dehydratase: ilvD (M9H61_01870), M9H61_20490.
5. 3-Methyl-2-oxobutanoic acid <=> L-Valine. L-Valine + 2-Oxoglutarate <=> 3-Methyl-2-oxobutanoic acid + L-Glutamate (R01214, EC 2.6.1.42). Catalysed by branched-chain amino acid aminotransferase: M9H61_03750, M9H61_08080, M9H61_17820.
6. New starting compound: 2-Oxobutanoate <=> (S)-2-Aceto-2-hydroxybutanoate. Pyruvate + 2-Oxobutanoate <=> (S)-2-Aceto-2-hydroxybutanoate + CO2 (R08648, EC 2.2.1.6). Catalysed by acetolactate synthase I/II/III large subunit: M9H61_05655, M9H61_14685, M9H61_19705; acetolactate synthase I/III small subunit: ilvN.
7. (S)-2-Aceto-2-hydroxybutanoate <=> (R)-3-Hydroxy-3-methyl-2-oxopentanoate (R05069, EC 1.1.1.86). Catalysed by ketol-acid reductoisomerase: ilvC.
8. (R)-3-Hydroxy-3-methyl-2-oxopentanoate => (R)-2,3-Dihydroxy-3-methylpentanoate. (R)-2,3-Dihydroxy-3-methylpentanoate + NADP+ <=> (R)-3-Hydroxy-3-methyl-2-oxopentanoate + NADPH + H+ (R05068, EC 1.1.1.86). Catalysed by ketol-acid reductoisomerase: ilvC.
9. (R)-2,3-Dihydroxy-3-methylpentanoate <=> (S)-3-Methyl-2-oxopentanoic acid. (R)-2,3-Dihydroxy-3-methylpentanoate <=> (S)-3-Methyl-2-oxopentanoic acid + H2O (R05070, EC 4.2.1.9). Catalysed by dihydroxy-acid dehydratase: ilvD, M9H61_20490.
10. (S)-3-Methyl-2-oxopentanoic acid <=> L-Isoleucine. L-Isoleucine + 2-Oxoglutarate <=> (S)-3-Methyl-2-oxopentanoic acid + L-Glutamate (R02199, EC 2.6.1.42). Catalysed by branched-chain amino acid aminotransferase: M9H61_03750, M9H61_08080, M9H61_17820.

Reaction sequence 6
1. 5-Phospho-alpha-D-ribose 1-diphosphate + L-Glutamine <=> 5-Phosphoribosylamine. 5-Phosphoribosylamine + Diphosphate + L-Glutamate <=> L-Glutamine + 5-Phospho-alpha-D-ribose 1-diphosphate + H2O (R01072, EC 2.4.2.14). Catalysed by amidophosphoribosyltransferase: purF (M9H61_06800).
2. 5-Phosphoribosylamine <=> 5'-Phosphoribosylglycinamide. ATP + 5-Phosphoribosylamine + Glycine <=> ADP + Orthophosphate + 5'-Phosphoribosylglycinamide (R04144, EC 6.3.4.13). Catalysed by phosphoribosylamine---glycine ligase: purD (M9H61_09740).
3. 5'-Phosphoribosylglycinamide <=> 5'-Phosphoribosyl-N-formylglycinamide. 10-Formyltetrahydrofolate + 5'-Phosphoribosylglycinamide <=> Tetrahydrofolate + 5'-Phosphoribosyl-N-formylglycinamide (R04325, EC 2.1.2.2). Catalysed by phosphoribosylglycinamide formyltransferase 1: purN (M9H61_01160).
4. 5'-Phosphoribosyl-N-formylglycinamide <=> 2-(Formamido)-N1-(5'-phosphoribosyl)acetamidine. ATP + 5'-Phosphoribosyl-N-formylglycinamide + L-Glutamine + H2O <=> ADP + Orthophosphate + 2-(Formamido)-N1-(5'-phosphoribosyl)acetamidine + L-Glutamate (R04463, EC 6.3.5.3). Catalysed by phosphoribosylformylglycinamidine synthase subunit PurS: purS (M9H61_19755); phosphoribosylformylglycinamidine synthase subunit PurQ / glutaminase: purQ (M9H61_19750); phosphoribosylformylglycinamidine synthase subunit PurL: purL (M9H61_19745).
5. 2-(Formamido)-N1-(5'-phosphoribosyl)acetamidine <=> Aminoimidazole ribotide. ATP + 2-(Formamido)-N1-(5'-phosphoribosyl)acetamidine <=> ADP + Orthophosphate + Aminoimidazole ribotide (R04208, EC 6.3.3.1). Catalysed by phosphoribosylformylglycinamidine cyclo-ligase: purM (M9H61_01165).
6. Aminoimidazole ribotide <=> 5-Carboxyamino-1-(5-phospho-D-ribosyl)imidazole. ATP + Aminoimidazole ribotide + HCO3- <=> ADP + Orthophosphate + 5-Carboxyamino-1-(5-phospho-D-ribosyl)imidazole (R07404, EC 6.3.4.18). Catalysed by 5-(carboxyamino)imidazole ribonucleotide synthase: M9H61_20135.
7. 5-Carboxyamino-1-(5-phospho-D-ribosyl)imidazole <=> 1-(5-Phospho-D-ribosyl)-5-amino-4-imidazolecarboxylate (R07405, EC 5.4.99.18). Catalysed by 5-(carboxyamino)imidazole ribonucleotide mutase: purE (M9H61_20140).
8. 1-(5-Phospho-D-ribosyl)-5-amino-4-imidazolecarboxylate <=> 1-(5'-Phosphoribosyl)-5-amino-4-(N-succinocarboxamide)-imidazole. ATP + 1-(5-Phospho-D-ribosyl)-5-amino-4-imidazolecarboxylate + L-Aspartate <=> ADP + Orthophosphate + 1-(5'-Phosphoribosyl)-5-amino-4-(N-succinocarboxamide)-imidazole (R04591, EC 6.3.2.6). Catalysed by phosphoribosylaminoimidazole-succinocarboxamide synthase: M9H61_19760.
9. 1-(5'-Phosphoribosyl)-5-amino-4-(N-succinocarboxamide)-imidazole <=> 1-(5'-Phosphoribosyl)-5-amino-4-imidazolecarboxamide. 1-(5'-Phosphoribosyl)-5-amino-4-(N-succinocarboxamide)-imidazole <=> Fumarate + 1-(5'-Phosphoribosyl)-5-amino-4-imidazolecarboxamide (R04559, EC 4.3.2.2). Catalysed by adenylosuccinate lyase: purB (M9H61_19810).
10. 1-(5'-Phosphoribosyl)-5-amino-4-imidazolecarboxamide <=> 1-(5'-Phosphoribosyl)-5-formamido-4-imidazolecarboxamide. 10-Formyltetrahydrofolate + 1-(5'-Phosphoribosyl)-5-amino-4-imidazolecarboxamide <=> Tetrahydrofolate + 1-(5'-Phosphoribosyl)-5-formamido-4-imidazolecarboxamide (R04560, EC 2.1.2.3). Catalysed by phosphoribosylaminoimidazolecarboxamide formyltransferase / IMP cyclohydrolase: purH (M9H61_15105).
11. 1-(5'-Phosphoribosyl)-5-formamido-4-imidazolecarboxamide <=> IMP. IMP + H2O <=> 1-(5'-Phosphoribosyl)-5-formamido-4-imidazolecarboxamide (R01127, EC 3.5.4.10). Catalysed by phosphoribosylaminoimidazolecarboxamide formyltransferase / IMP cyclohydrolase: purH.

Reaction sequence 7
1. 5-Phospho-alpha-D-ribose 1-diphosphate <=> 1-(5-Phospho-D-ribosyl)-ATP. 1-(5-Phospho-D-ribosyl)-ATP + Diphosphate <=> ATP + 5-Phospho-alpha-D-ribose 1-diphosphate (R01071, EC 2.4.2.17). Catalysed by ATP phosphoribosyltransferase: hisG (M9H61_19610); ATP phosphoribosyltransferase regulatory subunit: M9H61_03025.
2. 1-(5-Phospho-D-ribosyl)-ATP <=> Phosphoribosyl-AMP. 1-(5-Phospho-D-ribosyl)-ATP + H2O <=> Phosphoribosyl-AMP + Diphosphate (R04035, EC 3.6.1.31). Catalysed by phosphoribosyl-ATP pyrophosphohydrolase: M9H61_13975.
3. Phosphoribosyl-AMP <=> 5-(5-Phospho-D-ribosylaminoformimino)-1-(5-phosphoribosyl)-imidazole-4-carboxamide. Phosphoribosyl-AMP + H2O <=> 5-(5-Phospho-D-ribosylaminoformimino)-1-(5-phosphoribosyl)-imidazole-4-carboxamide (R04037, EC 3.5.4.19). Catalysed by phosphoribosyl-AMP cyclohydrolase: hisI (M9H61_02760).
4. 5-(5-Phospho-D-ribosylaminoformimino)-1-(5-phosphoribosyl)-imidazole-4-carboxamide <=> N-(5'-Phospho-D-1'-ribulosylformimino)-5-amino-1-(5''-phospho-D-ribosyl)-4-imidazolecarboxamide (R04640, EC 5.3.1.16). Catalysed by phosphoribosylformimino-5-aminoimidazole carboxamide ribotide isomerase: hisA (M9H61_13965).
5. N-(5'-Phospho-D-1'-ribulosylformimino)-5-amino-1-(5''-phospho-D-ribosyl)-4-imidazolecarboxamide <=> D-erythro-1-(Imidazol-4-yl)glycerol 3-phosphate. N-(5'-Phospho-D-1'-ribulosylformimino)-5-amino-1-(5''-phospho-D-ribosyl)-4-imidazolecarboxamide + L-Glutamine <=> D-erythro-1-(Imidazol-4-yl)glycerol 3-phosphate + 1-(5'-Phosphoribosyl)-5-amino-4-imidazolecarboxamide + L-Glutamate (R04558, EC 4.3.2.10). Catalysed by imidazole glycerol-phosphate synthase subunit HisF: hisF (M9H61_13970), M9H61_17505; imidazole glycerol-phosphate synthase subunit HisH: hisH (M9H61_13955), hisH (M9H61_17500).
6. D-erythro-1-(Imidazol-4-yl)glycerol 3-phosphate <=> 3-(Imidazol-4-yl)-2-oxopropyl phosphate. D-erythro-1-(Imidazol-4-yl)glycerol 3-phosphate <=> 3-(Imidazol-4-yl)-2-oxopropyl phosphate + H2O (R03457, EC 4.2.1.19). Catalysed by imidazoleglycerol-phosphate dehydratase: hisB (M9H61_13945).
7. 3-(Imidazol-4-yl)-2-oxopropyl phosphate <=> L-Histidinol phosphate. L-Histidinol phosphate + 2-Oxoglutarate <=> 3-(Imidazol-4-yl)-2-oxopropyl phosphate + L-Glutamate (R03243, EC 2.6.1.9). Catalysed by histidinol-phosphate aminotransferase: hisC (M9H61_16570).

The pathway described above: Metabolic pathways - Thalassospira sp. GO-4
KEGG pathway thgo01100
Class: Pathway map
